One subsystem of Generic genome-scale metabolic model of Homo sapiens (QuantitativeBiology/ai-hackathon-humangem), a genome-scale metabolic model of Homo sapiens: 11 reactions and 14 genes.

1. globotriaosylceramide 3-beta-N-acetylgalactosaminyltransferase (globotriaosylceramide), EC 2.4.1.79
   globotriaosylceramide + UDP-N-acetyl-D-galactosamine => globoside + H+ + UDP  (lysosome)
   KEGG R05962

2. alpha 1,4-galactosyltransferase (P blood group) (LacCer pool), EC 2.4.1.228
   LacCer pool + UDP-galactose => globotriaosylceramide + H+ + UDP  (cytosol)
   Genes: A4GALT
   KEGG R05960

3. galactosidase alpha (globotriaosylceramide), EC 3.2.1.22
   globotriaosylceramide + H2O => galactose + LacCer pool  (cytosol)
   Genes: GLA
   Rhea 21112; KEGG R05961

4. globotriaosylceramide 3-beta-N-acetylgalactosaminyltransferase (globotriaosylceramide), EC 2.4.1.79
   globotriaosylceramide + UDP-N-acetyl-D-galactosamine => globoside + H+ + UDP  (cytosol)
   KEGG R05962

5. beta-N-acetylhexosaminidase (globoside), EC 3.2.1.52
   globoside + H2O => globotriaosylceramide + N-acetylgalactosamine  (cytosol)
   Genes: HEXB or HEXD or HEXA
   KEGG R05963

6. beta-1,3-galactosyltransferase (globoside), EC 2.4.1.-
   globoside + UDP-galactose => galactosylgloboside + H+ + UDP  (cytosol)
   Genes: B3GALT5
   KEGG R05964

7. beta-galactoside alpha-2,3-sialyltransferase (CMP-N-acetylneuraminate), EC 2.4.3.4
   CMP-N-acetylneuraminate + galactosylgloboside => CMP + monosialylgalactosylgloboside  (cytosol)
   Genes: ST3GAL1 or ST3GAL4 or ST3GAL2
   KEGG R05967

8. ST8 alpha-N-acetyl-neuraminide alpha-2,8-sialyltransferase (G00098), EC 2.4.3.8
   monosialylgalactosylgloboside + UDP-N-acetyl-D-galactosamine => H+ + UDP + V3(NeuAc)2-Gb5Cer  (cytosol)
   Genes: ST8SIA1

9. type 1 galactoside alpha-(1,2)-fucosyltransferase (galactosylgloboside), EC 2.4.1.69
   galactosylgloboside + GDP-L-fucose => GDP + globo-H + H+  (cytosol)
   Genes: FUT1 or FUT2
   KEGG R05968

10. globoside alpha-N-acetylgalactosaminyltransferase (globoside), EC 2.4.1.88
   globoside + UDP-N-acetyl-D-galactosamine => H+ + IV3GalNAca-Gb4Cer + UDP  (cytosol)
   Genes: GBGT1
   KEGG R05965

11. alpha-N-acetylgalactosaminidase (IV3GalNAca-Gb4Cer), EC 3.2.1.49
   H2O + IV3GalNAca-Gb4Cer => globoside + N-acetylgalactosamine  (cytosol)
   Genes: NAGA
   KEGG R05966

Subsystem: Glycosphingolipid biosynthesis-globo series